One subsystem of AGORA2 Escherichia coli O55 H7 str USDA 5905, a genome-scale metabolic model of Escherichia coli O55 H7 str USDA 5905, version 2.01: 8 reactions and 12 genes.

- L-3-Cyanoalanine + L-glutamate + H+ ⇌ gamma-Glutamyl-beta-cyanoalanine + H2O in the cytosol. (5-Glutamyl)-peptide:amino-acid 5-glutamyltransferase (EC 2.3.2.2), encoded by L241_RS27445.
- L-3-Cyanoalanine + L-glutamate + 2 H+ → gamma-Glutamyl-3-aminopropiononitrile + CO2 + H2O in the cytosol. (5-Glutamyl)-peptide:amino-acid 5-glutamyltransferase (EC 2.3.2.2), encoded by L241_RS27445.
- L-cysteinylglycine + H2O → L-cysteine + Glycine in the cytosol. Alanyl Aminopeptidase (Cys-Gly) (EC 3.4.11.1, 3.4.11.2, 3.4.11.23, 3.4.13.-, 3.4.13.18), encoded by L241_RS16440 or L241_RS01445 or L241_RS11720 or L241_RS25240 or L241_RS14715 or L241_RS14300 or L241_RS01220.
- ATP + L-cysteine + L-glutamate → ADP + gamma-L-Glutamyl-L-cysteine + H+ + phosphate in the cytosol. Gamma-Glutamylcysteine Synthetase (EC 6.3.2.2), encoded by L241_RS17090.
- ATP + gamma-L-Glutamyl-L-cysteine + Glycine → ADP + Reduced glutathione + H+ + phosphate in the cytosol. Glutathione Synthetase (EC 6.3.2.3), encoded by L241_RS18565.
- 2 Reduced glutathione + Hydrogen peroxide → Oxidized glutathione + 2 H2O in the cytosol. Glutathione Peroxidase (EC 1.11.1.9), encoded by L241_RS21365.
- 2 Reduced glutathione + NADP+ ⇌ Oxidized glutathione + H+ + NADPH in the cytosol. glutathione disulfide reductase (EC 1.8.1.7), encoded by L241_RS27030.
- L-cysteinylglycine + L-glutamate → Reduced glutathione + H2O in the cytosol. Gamma-glutamyltransferase (EC 2.3.2.2), encoded by L241_RS27445.

Genes: L241_RS27445, L241_RS16440, L241_RS01445, L241_RS11720, L241_RS25240, L241_RS14715, L241_RS14300, L241_RS01220, L241_RS17090, L241_RS21365, L241_RS27030, L241_RS18565

Subsystem: Glutathione metabolism